AGORA2 Enterococcus faecalis SF21520: Nucleotide interconversion
Organism: Enterococcus faecalis SF21520
71 reactions and 36 genes.

1. 2,3-Cyclic UMP 3-nucleotidohydrolase, EC 3.1.4.16
   2,3-cyclic UMP(1-) + H2O → 3-UMP(2-) + H+  (cytosol)
   Genes: WQ3_RS17485 or WQ3_RS04435
   MetaNetX MNXR34

2. 2,3-Cyclic CMP 3-nucleotidohydrolase, EC 3.1.4.16
   2,3-Cyclic CMP + H2O → 3-cmp + H+  (cytosol)
   Genes: WQ3_RS04435 or WQ3_RS17485
   MetaNetX MNXR35

3. 2,3-Cyclic AMP 3-nucleotidohydrolase, EC 3.1.4.16
   2,3-Cyclic AMP + H2O → 3-AMP(2-) + H+  (cytosol)
   Genes: WQ3_RS17485 or WQ3_RS04435
   MetaNetX MNXR36

4. 2,3-Cyclic GMP 3-nucleotidohydrolase, EC 3.1.4.16
   2,3-Cyclic GMP + H2O → 3-GMP + H+  (cytosol)
   Genes: WQ3_RS17485 or WQ3_RS04435
   MetaNetX MNXR37

5. Adenylate Kinase, EC 2.7.4.3
   AMP + ATP ⇌ 2 ADP  (cytosol)
   Genes: 1169313.3.231_17.peg
   Rhea 12976; KEGG R00127; MetaNetX MNXR95450

6. adenylate kinase (Inorganic triphosphate), EC 2.7.4.3
   AMP + triphosphate(5-) ⇌ ADP + Diphosphate  (cytosol)
   Genes: WQ3_RS05065
   MetaNetX MNXR480

7. Adentylate Kinase (GTP), EC 2.7.4.10, 2.7.4.4
   AMP + GTP ⇌ ADP + GDP  (cytosol)
   Genes: 1169313.3.231_17.peg
   MetaNetX MNXR95452

8. Adenylate Cyclase, EC 4.6.1.1
   ATP → 3,5-cyclic AMP(1-) + Diphosphate  (cytosol)
   Genes: WQ3_RS16395 or WQ3_RS16395
   Rhea 15392; KEGG R00089; MetaNetX MNXR95444

9. ADPribose Diphosphatase, EC 3.6.1.13
   ADPribose + H2O → AMP + 2 H+ + alpha-D-Ribose 5-phosphate  (cytosol)
   Genes: WQ3_RS16510
   MetaNetX MNXR95480

10. 3, 5-Bisphosphate Nucleotidase, EC 3.1.3.7, 3.1.3.97
   H2O + adenosine 3,5-bismonophosphate(4-) → AMP + phosphate  (cytosol)
   Rhea 10043; KEGG R00188; MetaNetX MNXR96321

11. ATPcytidine 5-Phosphotransferase, EC 2.7.1.213, 2.7.1.48
   ATP + Cytidine → ADP + CMP + H+  (cytosol)
   Genes: WQ3_RS08485
   Rhea 24677; KEGG R00513; MetaNetX MNXR97041

12. cytidine kinase (GTP), EC 2.7.1.213, 2.7.1.48
   Cytidine + GTP → CMP + GDP + H+  (cytosol)
   Genes: WQ3_RS08485
   Rhea 28165; KEGG R00517; MetaNetX MNXR97042

13. Cytidylate Kinase (CMP), EC 2.7.4.14, 2.7.4.25
   ATP + CMP ⇌ ADP + CDP  (cytosol)
   Genes: WQ3_RS12030
   Rhea 11603; KEGG R00512; MetaNetX MNXR97047

14. adenylate kinase (CTP)
   AMP + CTP ⇌ ADP + CDP  (cytosol)
   Genes: 1169313.3.231_17.peg

15. Nucleoside-Diphosphate Kinase (ATP:CDP), EC 2.7.4.6
   ATP + CDP ⇌ ADP + CTP  (cytosol)
   Genes: WQ3_RS09495
   Rhea 25240; KEGG R00570; MetaNetX MNXR101936

16. ribonucleoside-triphosphate reductase (CTP), EC 1.17.4.2
   CTP + Reduced thioredoxin → dCTP + H2O + Oxidized thioredoxin  (cytosol)
   Genes: WQ3_RS16760
   KEGG R02022; MetaNetX MNXR104076

17. adenylate kinase (dCTP)
   AMP + dCTP ⇌ ADP + dCDP  (cytosol)
   Genes: 1169313.3.231_17.peg

18. Cytidylate Kinase (dCMP), EC 2.7.4.13, 2.7.4.14, 2.7.4.25
   ATP + dCMP ⇌ ADP + dCDP  (cytosol)
   Genes: WQ3_RS12030
   Rhea 25097; KEGG R01665; MetaNetX MNXR97053

19. Nucleoside-Diphosphate Kinase (ATP:dCDP), EC 2.7.4.6
   ATP + dCDP ⇌ ADP + dCTP  (cytosol)
   Genes: WQ3_RS09495
   Rhea 27681; KEGG R02326; MetaNetX MNXR101939

20. Ribonucleoside-Diphosphate Reductase (CDP), EC 1.17.4.1
   CDP + Reduced thioredoxin → dCDP + H2O + Oxidized thioredoxin  (cytosol)
   Genes: (WQ3_RS11765 or WQ3_RS06865) and WQ3_RS06860 and WQ3_RS06855
   KEGG R02024; MetaNetX MNXR104064

21. Deoxyuridine Kinase (ATP:Deoxyuridine), EC 2.7.1.145, 2.7.1.21
   ATP + Deoxyuridine → ADP + dUMP + H+  (cytosol)
   Genes: WQ3_RS15855
   Rhea 28209; KEGG R02099; MetaNetX MNXR97817

22. Thymidylate Synthase, EC 2.1.1.45
   dUMP + 5,10-Methylenetetrahydrofolate → 7,8-Dihydrofolate + dTMP  (cytosol)
   Genes: 1169313.3.1524_20.peg
   KEGG R02101; MetaNetX MNXR104889

23. DTMP Kinase, EC 2.7.4.12, 2.7.4.13, 2.7.4.9
   ATP + dTMP → ADP + dTDP  (cytosol)
   Genes: WQ3_RS16810
   Rhea 13520; KEGG R02094; MetaNetX MNXR97804

24. adenylate kinase (dTTP)
   AMP + dTTP ⇌ ADP + dTDP  (cytosol)
   Genes: 1169313.3.231_17.peg

25. Nucleoside-Diphosphate Kinase (ATP:dTDP), EC 2.7.4.6
   ATP + dTDP ⇌ ADP + dTTP  (cytosol)
   Genes: WQ3_RS09495
   Rhea 27685; KEGG R02093; MetaNetX MNXR101937

26. Deoxyuridine Phosphorylase, EC 2.4.2.1, 2.4.2.2, 2.4.2.3, 2.4.2.4
   Deoxyuridine + phosphate ⇌ 2-Deoxy-D-ribose 1-phosphate + uracil  (cytosol)
   Genes: (WQ3_RS04875 or WQ3_RS04880) or WQ3_RS04825
   Rhea 22827; KEGG R02484; MetaNetX MNXR97818

27. Inosine hydrolase, EC 3.2.2.8
   H2O + Inosine → Hypoxanthine + D-ribose  (cytosol)
   Genes: WQ3_RS13810
   MetaNetX MNXR69281

28. hypoxanthine dehydrogenase, EC 1.17.1.4
   H2O + Hypoxanthine + NAD+ → H+ + NADH + Xanthine  (cytosol)
   Genes: WQ3_RS15925 or WQ3_RS15925
   Rhea 24673; KEGG R01768; MetaNetX MNXR100747

29. Purine-Nucleoside Phosphorylase (Xanthosine), EC 2.4.2.-, 2.4.2.1
   phosphate + xanthosine ⇌ alpha-D-Ribose 1-phosphate + Xanthine  (cytosol)
   Genes: WQ3_RS04875 or WQ3_RS04880
   Rhea 27641; KEGG R02297; MetaNetX MNXR103349

30. Purine-Nucleoside Phosphorylase (Adenosine), EC 2.4.2.1
   Adenosine + phosphate ⇌ Adenine + alpha-D-Ribose 1-phosphate  (cytosol)
   Genes: WQ3_RS04875 or WQ3_RS04880
   Rhea 27645; KEGG R01561; MetaNetX MNXR103343

31. adenine deaminase, EC 3.5.4.2
   Adenine + H2O + H+ → Hypoxanthine + Ammonium  (cytosol)
   Genes: WQ3_RS10460
   Rhea 23691; KEGG R01244; MetaNetX MNXR95443

32. Nucleoside-Diphosphate Kinase (ATP:GDP), EC 2.7.4.6
   ATP + GDP ⇌ ADP + GTP  (cytosol)
   Genes: WQ3_RS09495
   Rhea 27689; KEGG R00330; MetaNetX MNXR96119

33. Nucleoside-Diphosphate Kinase (ATP:UDP), EC 2.7.4.6
   ATP + UDP ⇌ ADP + UTP  (cytosol)
   Genes: 1169313.3.1000_16.peg
   Rhea 25101; KEGG R00156; MetaNetX MNXR101935

34. CTP Synthase (NH3), EC 6.3.4.2
   ATP + Ammonium + UTP → ADP + CTP + 2 H+ + phosphate  (cytosol)
   Genes: WQ3_RS10095
   Rhea 16600; KEGG R00571; MetaNetX MNXR96944

35. UTPcytidine 5-phosphotransferase, EC 2.7.1.48
   Cytidine + UTP → CMP + H+ + UDP  (cytosol)
   Genes: WQ3_RS08485
   MetaNetX MNXR73672

36. ribonucleoside-triphosphate reductase (UTP), EC 1.17.4.2
   Reduced thioredoxin + UTP → dUTP + H2O + Oxidized thioredoxin  (cytosol)
   Genes: WQ3_RS16760
   KEGG R02023; MetaNetX MNXR104079

37. adenylate kinase (dUTP)
   AMP + dUTP ⇌ ADP + dUDP  (cytosol)
   Genes: 1169313.3.231_17.peg

38. Nucleoside-Diphosphate Kinase (ATP:dUDP), EC 2.7.4.6
   ATP + dUDP ⇌ ADP + dUTP  (cytosol)
   Genes: WQ3_RS09495
   Rhea 28585; KEGG R02331; MetaNetX MNXR101938

39. Uridine triphosphate:AMP phosphotransferase, EC 2.7.4.10
   AMP + UTP ⇌ ADP + UDP  (cytosol)
   Genes: 1169313.3.231_17.peg
   MetaNetX MNXR73615

40. 5-Nucleotidase (AMP), EC 3.1.3.5
   AMP + H2O → Adenosine + phosphate  (cytosol)
   Genes: WQ3_RS04435
   Rhea 29378; KEGG R00183; MetaNetX MNXR102037

41. Ribonucleoside-Diphosphate Reductase (ADP), EC 1.17.4.1
   ADP + Reduced thioredoxin → dADP + H2O + Oxidized thioredoxin  (cytosol)
   Genes: (WQ3_RS11765 or WQ3_RS06865) and WQ3_RS06860 and WQ3_RS06855
   KEGG R02017; MetaNetX MNXR104060

42. adenylate kinase (dATP)
   AMP + dATP ⇌ ADP + dADP  (cytosol)
   Genes: 1169313.3.231_17.peg

43. guanylate kinase (GMPdATP), EC 2.7.4.8
   dATP + GMP ⇌ dADP + GDP  (cytosol)
   Genes: WQ3_RS18940 or WQ3_RS16045
   MetaNetX MNXR69139

44. Nucleoside-Diphosphate Kinase (ATP:dADP), EC 2.7.4.6
   ATP + dADP ⇌ ADP + dATP  (cytosol)
   Genes: WQ3_RS09495
   Rhea 27677; KEGG R01137; MetaNetX MNXR101940

45. ATP:AMP Phosphotransferase Ec:2.7.4.11
   ATP + dAMP(2-) ⇌ ADP + dADP  (cytosol)
   Genes: WQ3_RS05065
   MetaNetX MNXR68634

46. Ribonucleoside-Diphosphate Reductase (GDP), EC 1.17.4.1
   GDP + Reduced thioredoxin → dGDP + H2O + Oxidized thioredoxin  (cytosol)
   Genes: (WQ3_RS11765 or WQ3_RS06865) and WQ3_RS06860 and WQ3_RS06855
   KEGG R02019; MetaNetX MNXR104062

47. adenylate kinase (dGTP)
   AMP + dGTP ⇌ ADP + dGDP  (cytosol)
   Genes: 1169313.3.231_17.peg

48. Deoxyguanylate Kinase (dGMP:ATP), EC 2.7.4.12, 2.7.4.13, 2.7.4.8
   ATP + dGMP ⇌ ADP + dGDP  (cytosol)
   Genes: WQ3_RS18940 or WQ3_RS16045
   Rhea 12700; KEGG R02090; MetaNetX MNXR97320

49. Nucleoside-Diphosphate Kinase (ATP:dGDP), EC 2.7.4.6
   ATP + dGDP ⇌ ADP + dGTP  (cytosol)
   Genes: WQ3_RS09495
   Rhea 27693; KEGG R01857; MetaNetX MNXR96118

50. Ribonucleoside-Diphosphate Reductase (UDP), EC 1.17.4.1
   Reduced thioredoxin + UDP → dUDP + H2O + Oxidized thioredoxin  (cytosol)
   Genes: WQ3_RS06855 and (WQ3_RS11765 or WQ3_RS06865) and WQ3_RS06860
   KEGG R02018; MetaNetX MNXR104066

51. ribonucleoside-triphosphate reductase (ATP), EC 1.17.4.2
   ATP + Reduced thioredoxin → dATP + H2O + Oxidized thioredoxin  (cytosol)
   Genes: WQ3_RS16760
   KEGG R02014; MetaNetX MNXR104070

52. ribonucleoside-triphosphate reductase (GTP), EC 1.17.4.2
   GTP + Reduced thioredoxin → dGTP + H2O + Oxidized thioredoxin  (cytosol)
   Genes: WQ3_RS16760
   KEGG R02020; MetaNetX MNXR104073

53. Sulfate Adenylyltransferase, EC 2.7.7.4
   ATP + H+ + sulfate → 5-adenylyl sulfate(2-) + Diphosphate  (cytosol)
   Genes: 1169313.3.1285_11.peg
   KEGG R00529; MetaNetX MNXR104240

54. Thymidine Kinase (ATP:Thymidine), EC 2.7.1.145, 2.7.1.21
   ATP + Thymidine → ADP + dTMP + H+  (cytosol)
   Genes: WQ3_RS15855
   KEGG R01567; MetaNetX MNXR104885

55. uridylate kinase (UMP), EC 2.7.4.22
   ATP + UMP → ADP + UDP  (cytosol)
   Genes: 1169313.3.2134_15.peg

56. Adenylosuccinate Synthase, EC 6.3.4.4
   L-aspartate + GTP + IMP → N6-(1,2-Dicarboxyethyl)-AMP + GDP + 2 H+ + phosphate  (cytosol)
   Genes: 1169313.3.56.peg
   Rhea 15756; KEGG R01135; MetaNetX MNXR95495

57. ITPcytidine 5-phosphotransferase, EC 2.7.4.14
   Cytidine + ITP(3-) → CMP + H+ + IDP(3-)  (cytosol)
   Genes: WQ3_RS12030
   MetaNetX MNXR73711

58. Nucleoside-Diphosphate Kinase (ATP:IDP), EC 2.7.4.6
   ATP + IDP(3-) ⇌ ADP + ITP(3-)  (cytosol)
   Genes: WQ3_RS09495
   Rhea 30350; KEGG R00722; MetaNetX MNXR101941

59. Deoxyadenosine Deaminase, EC 3.5.4.4
   2-deoxyadenosine + H2O + H+ → Deoxyinosine + Ammonium  (cytosol)
   Genes: WQ3_RS04815
   Rhea 28193; KEGG R02556; MetaNetX MNXR97076

60. Deoxyadenosine Kinase, EC 2.7.1.145, 2.7.1.74, 2.7.1.76
   ATP + 2-deoxyadenosine → ADP + dAMP(2-) + H+  (cytosol)
   Genes: WQ3_RS08095 and WQ3_RS08095
   Rhea 23455; KEGG R02089; MetaNetX MNXR97079

61. 5-Nucleotidase (dAMP), EC 3.1.3.5, 3.1.3.89
   dAMP(2-) + H2O → 2-deoxyadenosine + phosphate  (cytosol)
   Genes: WQ3_RS04435
   Rhea 29374; KEGG R02088; MetaNetX MNXR102036

62. Guanylate Kinase (GMP:ATP), EC 2.7.4.8
   ATP + GMP ⇌ ADP + GDP  (cytosol)
   Genes: WQ3_RS18940 or WQ3_RS16045
   Rhea 20783; KEGG R00332; MetaNetX MNXR100144

63. GMP Reductase, EC 1.7.1.7
   GMP + 2 H+ + NADPH → IMP + NADP+ + Ammonium  (cytosol)
   Genes: 1169313.3.2163.peg
   Rhea 17188; KEGG R01134; MetaNetX MNXR100382

64. IMP Dehydrogenase, EC 1.1.1.205
   H2O + IMP + NAD+ → H+ + NADH + Xanthosine 5-phosphate  (cytosol)
   Genes: 1169313.3.175_19.peg or 1169313.3.1872_19.peg
   Rhea 11711; KEGG R01130; MetaNetX MNXR100830

65. GMP Synthase, EC 6.3.5.2
   ATP + L-glutamine + H2O + Xanthosine 5-phosphate → AMP + L-glutamate + GMP + 2 H+ + Diphosphate  (cytosol)
   Genes: 1169313.3.4_17.peg
   Rhea 11683; KEGG R01231; MetaNetX MNXR100384

66. 5-Nucleotidase (GMP), EC 3.1.3.5
   GMP + H2O → Guanosine + phosphate  (cytosol)
   Genes: WQ3_RS04435
   Rhea 27717; KEGG R01227; MetaNetX MNXR100381

67. Guanosine ribohydrolase, EC 3.2.2.1
   Guanosine + H2O → Guanine + D-ribose  (cytosol)
   Genes: WQ3_RS13810
   MetaNetX MNXR69180

68. 5-Nucleotidase (XMP), EC 3.1.3.5
   H2O + Xanthosine 5-phosphate → phosphate + xanthosine  (cytosol)
   Genes: WQ3_RS04435
   Rhea 28533; KEGG R02719; MetaNetX MNXR102029

69. Xanthosine hydrolase, EC 3.2.2.8
   H2O + xanthosine → D-ribose + Xanthine  (cytosol)
   Genes: WQ3_RS13810
   MetaNetX MNXR70077

70. 5-Nucleotidase (dGMP), EC 3.1.3.5, 3.1.3.89
   dGMP + H2O → Deoxyguanosine + phosphate  (cytosol)
   Genes: WQ3_RS04435
   Rhea 29382; KEGG R01968; MetaNetX MNXR102038

71. ATP:Deoxyguanosine 5-Phosphotransferase, EC 2.7.1.113
   ATP + Deoxyguanosine → ADP + dGMP + H+  (cytosol)
   Genes: WQ3_RS08095 and WQ3_RS08095
   MetaNetX MNXR1527